A KEGG organism pathway
Organism: Microbacterium sp. BDGP8 (Prokaryotes > Bacteria > Actinomycetota > Microbacterium)
Projected from a reference pathway through KEGG orthologs, so not all of it need apply to this organism.
Only part of this genome's gene assignments is listed here.

[Genes]
secE (P6897_04210): preprotein translocase subunit SecE [K03073]
secF (P6897_06915): preprotein translocase subunit SecF [K03074]
secG (P6897_06285): preprotein translocase subunit SecG [K03075]
secY (P6897_14135): preprotein translocase subunit SecY [K03076]
ftsY (P6897_07620): fused signal recognition particle receptor [K03110]
tatC (P6897_08475): sec-independent protein translocase protein TatC [K03118]
yidC (P6897_03580): YidC/Oxa1 family membrane protein insertase [K03217]
yidC (P6897_15880): YidC/Oxa1 family membrane protein insertase [K03217]

The pathway described above: Bacterial secretion system - Microbacterium sp. BDGP8
KEGG pathway mibd03070
Class: Environmental Information Processing > Membrane transport
